A KEGG organism pathway
Organism: Stygiolobus caldivivus (Prokaryotes > Archaea > Thermoproteota > Stygiolobus) (part 5 of 5)
Derived from the reference map by orthology, which does not show that the pathway is active here.

[Further reactions]
* Guanosine 3'-diphosphate 5'-triphosphate <=> Guanosine 3',5'-bis(diphosphate). Guanosine 3'-diphosphate 5'-triphosphate + H2O <=> Guanosine 3',5'-bis(diphosphate) + Orthophosphate (R03409, EC 3.6.1.11, 3.6.1.40). Catalysed by exopolyphosphatase / guanosine-5'-triphosphate,3'-diphosphate pyrophosphatase: KN1_03860.
* GDP <=> GTP. GTP + Pyruvate <=> GDP + Phosphoenolpyruvate (R00430, EC 2.7.1.40). Catalysed by pyruvate kinase: KN1_27310.
* GTP <=> 3',5'-Cyclic GMP. GTP <=> 3',5'-Cyclic GMP + Diphosphate (R00434, EC 4.6.1.1). Catalysed by adenylate cyclase, class 2: KN1_18620.
* 3',5'-Cyclic GMP <=> GMP. 3',5'-Cyclic GMP + H2O <=> GMP (R01234, EC 3.1.4.17). Catalysed by 3',5'-cyclic-nucleotide phosphodiesterase: KN1_17510.
* dGTP <=> dGMP. dGTP + H2O <=> dGMP + Diphosphate (R01855, EC 3.6.1.-). Catalysed by XTP/dITP diphosphohydrolase: KN1_20080.
* GTP <=> 2-Amino-5-formylamino-6-(5-phospho-D-ribosylamino)pyrimidin-4(3H)-one. GTP + 3 H2O <=> 2-Amino-5-formylamino-6-(5-phospho-D-ribosylamino)pyrimidin-4(3H)-one + 2 Orthophosphate (R07306, EC 3.5.4.29). Catalysed by GTP cyclohydrolase IIa: KN1_19780.
* Folinic acid <=> 5,10-Methenyltetrahydrofolate. ATP + Folinic acid + H+ <=> ADP + Orthophosphate + 5,10-Methenyltetrahydrofolate (R02301, EC 6.3.3.2). Catalysed by 5-formyltetrahydrofolate cyclo-ligase: KN1_20570.
* Adenylyl sulfate <=> P1,P4-Bis(5'-adenosyl)tetraphosphate. Adenylyl sulfate + ATP <=> Sulfate + P1,P4-Bis(5'-adenosyl)tetraphosphate (R01618, EC 2.7.7.53). Catalysed by ATP adenylyltransferase: KN1_18580.
* P1,P4-Bis(5'-adenosyl)tetraphosphate <=> ADP. ADP + ATP <=> Orthophosphate + P1,P4-Bis(5'-adenosyl)tetraphosphate (R00126, EC 2.7.7.53). Catalysed by ATP adenylyltransferase: KN1_18580.
* ATP <=> 3',5'-Cyclic AMP. ATP <=> 3',5'-Cyclic AMP + Diphosphate (R00089, EC 4.6.1.1). Catalysed by adenylate cyclase, class 2: KN1_18620.
* 3',5'-Cyclic AMP <=> AMP. 3',5'-Cyclic AMP + H2O <=> AMP (R00191, EC 3.1.4.17). Catalysed by 3',5'-cyclic-nucleotide phosphodiesterase: KN1_17510.
* dATP <=> dADP. dATP + Pyruvate <=> dADP + Phosphoenolpyruvate (R01138, EC 2.7.1.40). Catalysed by pyruvate kinase: KN1_27310.
* dADP <=> dAMP. ATP + dAMP <=> ADP + dADP (R01547, EC 2.7.4.3). Catalysed by adenylate kinase: KN1_19580; adenylate kinase: KN1_20610.
* Hydrogen sulfide <=> Sulfur. Hydrogen sulfide + NAD+ <=> Sulfur + NADH + H+ (R10419, EC 1.8.1.18). Catalysed by CoA-dependent NAD(P)H sulfur oxidoreductase: KN1_07880.
* Sulfur <=> Hydrogen sulfide. 4 Sulfur + 4 H2O + Oxygen <=> 2 Hydrogen sulfide + 2 Sulfite (R07365, EC 1.13.11.55). Catalysed by sulfur oxygenase/reductase: KN1_02280.
* Hydrogen sulfide <=> Sulfur. Hydrogen sulfide + NADP+ <=> Sulfur + NADPH + H+ (R10438, EC 1.8.1.18). Catalysed by CoA-dependent NAD(P)H sulfur oxidoreductase: KN1_07880.
* Cob(I)yrinate a,c diamide <=> Adenosyl cobyrinate a,c diamide. Cob(I)yrinate a,c diamide + ATP <=> Adenosyl cobyrinate a,c diamide + Triphosphate (R05220, EC 2.5.1.17). Catalysed by cob(I)alamin adenosyltransferase: KN1_05980, KN1_26520.
* 2-Oxobutanoate <=> Propanoyl-CoA. 2 Oxidized ferredoxin + 2-Oxobutanoate + CoA <=> 2 Reduced ferredoxin + Propanoyl-CoA + CO2 + 2 H+ (R01199, EC 1.2.7.1). Catalysed by pyruvate ferredoxin oxidoreductase alpha subunit: KN1_02150, KN1_28680; pyruvate ferredoxin oxidoreductase beta subunit: KN1_02140, KN1_28690; pyruvate ferredoxin oxidoreductase delta subunit: KN1_02160, KN1_28670; pyruvate ferredoxin oxidoreductase gamma subunit: KN1_02170, KN1_28660.
* D-Fructose 1-phosphate <=> Glycerone phosphate. D-Fructose 1-phosphate <=> Glycerone phosphate + D-Glyceraldehyde (R02568, EC 4.1.2.13). Catalysed by fructose 1,6-bisphosphate aldolase/phosphatase: KN1_18790; fructose-bisphosphate aldolase, class I: KN1_06780.
* alpha-D-Glucose <=> beta-D-Glucose (R01602, EC 5.1.3.3). Catalysed by aldose 1-epimerase: KN1_21600.
* alpha-D-Glucose <=> Dextrin. Dextrin + H2O <=> D-Glucose + Dextrin (R01791, EC 3.2.1.3). Catalysed by glucoamylase: KN1_04460.
* Uracil <=> Cytosine. Cytosine + H2O <=> Uracil + Ammonia (R00974, EC 3.5.4.1). Catalysed by cytosine/creatinine deaminase: KN1_16410, KN1_28880, KN1_28970, KN1_29010, KN1_29290.
* CDP <=> CMP. ATP + CMP <=> ADP + CDP (R00512, EC 2.7.4.25). Catalysed by CMP/dCMP kinase: KN1_19610.
* dCTP <=> dUTP. dCTP + H2O <=> dUTP + Ammonia (R02325, EC 3.5.4.13). Catalysed by dCTP deaminase: KN1_16520, KN1_16880.
* dUDP <=> dUMP. ATP + dUMP <=> ADP + dUDP (R02098, EC 2.7.4.9). Catalysed by dTMP kinase: KN1_03870, KN1_03880, KN1_17840.
* L-Serine <=> 5,10-Methylenetetrahydromethanopterin. L-Serine + 5,6,7,8-Tetrahydromethanopterin <=> 5,10-Methylenetetrahydromethanopterin + Glycine + H2O (R09099, EC 2.1.2.1). Catalysed by glycine hydroxymethyltransferase: KN1_25820.
* Heme <=> Heme O. Heme + H2O + trans,trans-Farnesyl diphosphate <=> Heme O + Diphosphate (R07411, EC 2.5.1.141). Catalysed by heme o synthase: KN1_27170.
* Hydroxyproline <=> L-1-Pyrroline-3-hydroxy-5-carboxylate. Hydroxyproline + NAD+ <=> L-1-Pyrroline-3-hydroxy-5-carboxylate + NADH + H+ (R03291, EC 1.5.1.2). Catalysed by pyrroline-5-carboxylate reductase: KN1_17590.
* Hydroxyproline <=> L-1-Pyrroline-3-hydroxy-5-carboxylate. Hydroxyproline + NADP+ <=> L-1-Pyrroline-3-hydroxy-5-carboxylate + NADPH + H+ (R03293, EC 1.5.1.2). Catalysed by pyrroline-5-carboxylate reductase: KN1_17590.
* alpha-D-Ribose 1-phosphate <=> D-Ribose 5-phosphate (R01057, EC 5.4.2.2). Catalysed by phosphomannomutase / phosphoglucomutase: KN1_17050.
* UMP <=> Uracil. UMP + Diphosphate <=> Uracil + 5-Phospho-alpha-D-ribose 1-diphosphate (R00966, EC 2.4.2.9). Catalysed by uracil phosphoribosyltransferase: KN1_18420.
* Riboflavin <=> FMN. CTP + Riboflavin <=> CDP + FMN (R08574, EC 2.7.1.161). Catalysed by riboflavin kinase, archaea type: KN1_24240.
* Thiamin diphosphate <=> Thiamin monophosphate. Thiamin diphosphate + H2O <=> Thiamin monophosphate + Orthophosphate (R00615, EC 3.6.1.15). Catalysed by nucleoside-triphosphatase: KN1_05730.
* Thiamin diphosphate <=> Thiamin triphosphate. Thiamin diphosphate + ADP <=> Thiamin triphosphate + AMP (R11319, EC 2.7.4.3). Catalysed by adenylate kinase: KN1_19580.
* Inositol 1-phosphate <=> myo-Inositol. Inositol 1-phosphate + H2O <=> myo-Inositol + Orthophosphate (R01185, EC 3.1.3.25). Catalysed by myo-inositol-1(or 4)-monophosphatase: KN1_08270.
* Links Menaquinol and Menaquinone. 2 Menaquinol + Oxygen + n H+ <=> 2 Menaquinone + 2 H2O + n H+ (R09492, EC 7.1.1.5). Catalysed by cytochrome aa3-600 menaquinol oxidase subunit II: KN1_09010.
* Menaquinone <=> Menaquinol. Menaquinone + H+ + NADH <=> Menaquinol + NAD+ (R02964, EC 1.6.5.2). Catalysed by NAD(P)H dehydrogenase (quinone): KN1_10000.
* Sucrose <=> D-Glucose + D-Fructose. Sucrose + H2O <=> D-Fructose + D-Glucose (R00801, EC 3.2.1.20). Catalysed by alpha-glucosidase: KN1_12480.
* D-Glucose + ADP-glucose <=> alpha,alpha-Trehalose. ADP-glucose + D-Glucose <=> alpha,alpha-Trehalose + ADP (R08946, EC 2.4.1.245). Catalysed by trehalose synthase: KN1_19670.
* UDP-glucose <=> alpha,alpha-Trehalose. UDP-glucose + D-Glucose <=> alpha,alpha-Trehalose + UDP (R11306, EC 2.4.1.245). Catalysed by trehalose synthase: KN1_19670.
* O-Succinyl-L-homoserine <=> 2-Oxobutanoate. O-Succinyl-L-homoserine + H2O <=> 2-Oxobutanoate + Succinate + Ammonia (R00999, EC 2.5.1.48). Catalysed by cystathionine gamma-synthase: KN1_03020.
* O-Succinyl-L-homoserine <=> L-Homocysteine. O-Succinyl-L-homoserine + Hydrogen sulfide <=> L-Homocysteine + Succinate (R01288, EC 2.5.1.48). Catalysed by cystathionine gamma-synthase: KN1_03020.
* Nicotinate D-ribonucleotide <=> Nicotinate. Nicotinate D-ribonucleotide + Diphosphate + ADP + Orthophosphate <=> Nicotinate + 5-Phospho-alpha-D-ribose 1-diphosphate + ATP + H2O + H+ (R01724, EC 6.3.4.21). Catalysed by nicotinate phosphoribosyltransferase: KN1_20930.
* NAD+ <=> NADP+. ATP + NAD+ <=> ADP + NADP+ (R00104, EC 2.7.1.23). Catalysed by NAD+ kinase: KN1_05560.
* NAD+ <=> Nicotinamide. NAD+ + Histone N6-acetyl-L-lysine + H2O <=> Nicotinamide + Histone-L-lysine + O-Acetyl-ADP-ribose + H+ (R10633, EC 2.3.1.286). Catalysed by NAD-dependent protein deacetylase/lipoamidase: KN1_14570.
* NAD+ <=> Nicotinamide. NAD+ + Protein N6-acetyl-L-lysine + H2O <=> Nicotinamide + Protein lysine + O-Acetyl-ADP-ribose + H+ (R10634, EC 2.3.1.286). Catalysed by NAD-dependent protein deacetylase/lipoamidase: KN1_14570.
* dGDP <=> dGTP. dGTP + Pyruvate <=> dGDP + Phosphoenolpyruvate (R01858, EC 2.7.1.40). Catalysed by pyruvate kinase: KN1_27310.
* dCDP <=> dCMP. ATP + dCMP <=> ADP + dCDP (R01665, EC 2.7.4.25). Catalysed by CMP/dCMP kinase: KN1_19610.
* Formate <=> CO2. Formate + NAD+ <=> H+ + CO2 + NADH (R00519, EC 1.17.1.9). Catalysed by formate dehydrogenase major subunit: KN1_14410.
* L-Citrulline <=> L-Arginine. L-Arginine + H2O <=> L-Citrulline + Ammonia (R00552, EC 3.5.3.6). Catalysed by arginine deiminase: KN1_08580, KN1_28810.
* Indole <=> L-Tryptophan. L-Serine + Indole <=> L-Tryptophan + H2O (R00674, EC 4.2.1.20). Catalysed by tryptophan synthase alpha chain: KN1_25000; tryptophan synthase beta chain: KN1_24990.
* D-Glucono-1,5-lactone <=> D-Glucose. D-Glucose + NADP+ <=> D-Glucono-1,5-lactone + NADPH + H+ (R07147, EC 1.1.1.359). Catalysed by aldose 1-dehydrogenase [NAD(P)+]: KN1_23070.
* Thiamine <=> 5-(2-Hydroxyethyl)-4-methylthiazole + 4-Amino-5-hydroxymethyl-2-methylpyrimidine. Thiamine + H2O <=> 4-Amino-5-hydroxymethyl-2-methylpyrimidine + 5-(2-Hydroxyethyl)-4-methylthiazole + H+ (R02133, EC 3.5.99.2). Catalysed by thiaminase (transcriptional activator TenA): KN1_10150, KN1_23500.
* 4-Amino-5-aminomethyl-2-methylpyrimidine <=> 4-Amino-5-hydroxymethyl-2-methylpyrimidine. 4-Amino-5-aminomethyl-2-methylpyrimidine + H2O <=> 4-Amino-5-hydroxymethyl-2-methylpyrimidine + Ammonia (R09993, EC 3.5.99.2). Catalysed by thiaminase (transcriptional activator TenA): KN1_10150, KN1_23500.
* Biotin <=> Biotinyl-5'-AMP. ATP + Biotin <=> Diphosphate + Biotinyl-5'-AMP (R01074, EC 6.3.4.15). Catalysed by BirA family transcriptional regulator, biotin operon repressor / biotin---[acetyl-CoA-carboxylase] ligase: KN1_27240.
* Biotinyl-5'-AMP <=> Holo-[carboxylase]. Biotinyl-5'-AMP + Apo-[carboxylase] <=> AMP + Holo-[carboxylase] (R05145, EC 6.3.4.15). Catalysed by BirA family transcriptional regulator, biotin operon repressor / biotin---[acetyl-CoA-carboxylase] ligase: KN1_27240.
* Urea <=> HCO3-. Urea + 2 H2O <=> HCO3- + 2 Ammonia (R13420, EC 3.5.1.5). Catalysed by urease subunit alpha: KN1_29110; urease subunit gamma/beta: KN1_29100.
* Starch <=> alpha-D-Glucose. Starch + H2O <=> D-Glucose + Starch (R01790, EC 3.2.1.3). Catalysed by glucoamylase: KN1_04460.
* Starch <=> Dextrin. Starch <=> Dextrin + Maltose (R02112, EC 3.2.1.1). Catalysed by alpha-amylase: KN1_22840.
* Maltodextrin <=> Maltose. Maltodextrin + H2O <=> Maltose (R11262, EC 3.2.1.1). Catalysed by alpha-amylase: KN1_22840.
* Maltose <=> D-Glucose. Maltose + H2O <=> 2 D-Glucose (R00028, EC 3.2.1.20). Catalysed by alpha-glucosidase: KN1_12480.
* S-Adenosyl-L-homocysteine <=> S-Inosyl-L-homocysteine. S-Adenosyl-L-homocysteine + H2O <=> S-Inosyl-L-homocysteine + Ammonia (R00193, EC 3.5.4.28). Catalysed by 5-methylthioadenosine/S-adenosylhomocysteine deaminase: KN1_04730.
* 4a-Hydroxytetrahydrobiopterin <=> Dihydrobiopterin. 4a-Hydroxytetrahydrobiopterin <=> Dihydrobiopterin + H2O (R04734, EC 4.2.1.96). Catalysed by 4a-hydroxytetrahydrobiopterin dehydratase: KN1_05810.
* (2R)-3-Sulfolactate <=> Pyruvate. (2R)-3-Sulfolactate <=> Pyruvate + HSO3- (R07633, EC 4.4.1.24). Catalysed by (2R)-sulfolactate sulfo-lyase subunit alpha: KN1_13270; (2R)-sulfolactate sulfo-lyase subunit beta: KN1_13280.
* Reduced FMN <=> Dimethylbenzimidazole. Reduced FMN + Oxygen <=> Dimethylbenzimidazole + D-Erythrose 4-phosphate + H2O (R09083, EC 1.13.11.79). Catalysed by 5,6-dimethylbenzimidazole synthase: KN1_17300.
* Reduced FMN <=> Prenylated FMNH2. Dimethylallyl phosphate + Reduced FMN <=> Prenylated FMNH2 + Orthophosphate (R11225, EC 2.5.1.129). Catalysed by flavin prenyltransferase: KN1_20150.
* Molybdoenzyme molybdenum cofactor <=> Cytidylyl molybdenum cofactor. Molybdoenzyme molybdenum cofactor + CTP <=> Cytidylyl molybdenum cofactor + Diphosphate (R11582, EC 2.7.7.76). Catalysed by molybdenum cofactor cytidylyltransferase: KN1_08130.
* Propanoate <=> Propanoyl-CoA. ATP + Propanoate + CoA <=> ADP + Orthophosphate + Propanoyl-CoA (R00920, EC 6.2.1.13). Catalysed by acetate---CoA ligase (ADP-forming): KN1_27300.
* Propanoate <=> Propanoyl-CoA. ATP + Propanoate + CoA <=> AMP + Diphosphate + Propanoyl-CoA (R00925, EC 6.2.1.1). Catalysed by acetyl-CoA synthetase: KN1_05590, KN1_09500, KN1_09760, KN1_24730, KN1_28560.
* myo-Inositol 4-phosphate <=> myo-Inositol. myo-Inositol 4-phosphate + H2O <=> myo-Inositol + Orthophosphate (R01186, EC 3.1.3.25). Catalysed by myo-inositol-1(or 4)-monophosphatase: KN1_08270.
* Creatinine <=> N-Methylhydantoin. Creatinine + H2O <=> N-Methylhydantoin + Ammonia (R02922, EC 3.5.4.21). Catalysed by cytosine/creatinine deaminase: KN1_16410, KN1_28880, KN1_28970, KN1_29010, KN1_29290.
* N-Methylhydantoin <=> N-Carbamoylsarcosine. ATP + N-Methylhydantoin + 2 H2O <=> ADP + Orthophosphate + N-Carbamoylsarcosine (R03187, EC 3.5.2.14). Catalysed by N-methylhydantoinase A: KN1_16470; N-methylhydantoinase B: KN1_16460.
* L-Glutamate 5-semialdehyde <=> L-Glutamate. L-Glutamate 5-semialdehyde + NAD+ + H2O <=> L-Glutamate + NADH + H+ (R00245, EC 1.2.1.88). Catalysed by 1-pyrroline-5-carboxylate dehydrogenase: rocA.
* Lactose <=> alpha-D-Glucose + D-Galactose. Lactose + H2O <=> alpha-D-Glucose + D-Galactose (R01678, EC 3.2.1.23). Catalysed by beta-galactosidase: KN1_23600.
* D-Galactose 6-phosphate <=> D-Tagatose 6-phosphate (R03240, EC 5.3.1.26). Catalysed by galactose-6-phosphate isomerase: KN1_22680.
* sn-Glycerol 3-phosphate <=> Glycerone phosphate. sn-Glycerol 3-phosphate + FAD <=> Glycerone phosphate + FADH2 (R00848, EC 1.1.5.3). Catalysed by glycerol-3-phosphate dehydrogenase subunit C: KN1_06650.
* [Glycine cleavage system H]-N6-octanoyl-L-lysine <=> Dihydrolipoylprotein (R12691). Catalysed by lipoyl synthase: KN1_04000, KN1_04220; lipoyl synthase: KN1_03990, KN1_04210.
* N-Acetyl-D-glucosamine 6-phosphate <=> D-Glucosamine 6-phosphate. N-Acetyl-D-glucosamine 6-phosphate + H2O <=> D-Glucosamine 6-phosphate + Acetate (R02059, EC 3.5.1.25). Catalysed by N-acetylglucosamine-6-phosphate deacetylase: KN1_12530.
* D-Glucose 6-phosphate <=> D-Fructose 6-phosphate (R00771, EC 5.3.1.9). Catalysed by glucose/mannose-6-phosphate isomerase: KN1_07900.
* D-Glucose 6-phosphate <=> 1D-myo-Inositol 3-phosphate (R07324, EC 5.5.1.4). Catalysed by myo-inositol-1-phosphate synthase: KN1_06380, KN1_24970.
* Lactosylceramide <=> Glucosylceramide. Lactosylceramide + H2O <=> Glucosylceramide + D-Galactose (R03355, EC 3.2.1.23). Catalysed by beta-galactosidase: KN1_23600.
* Glutathione <=> Cys-Gly. Glutathione + H2O <=> Cys-Gly + L-Glutamate (R00494, EC 3.4.19.13). Catalysed by gamma-glutamyltranspeptidase / glutathione hydrolase: KN1_06830.
* Glutathione <=> (5-L-Glutamyl)-L-amino acid. Glutathione + L-Amino acid <=> Cys-Gly + (5-L-Glutamyl)-L-amino acid (R01262, EC 2.3.2.2). Catalysed by gamma-glutamyltranspeptidase / glutathione hydrolase: KN1_06830.
* R-S-Glutathione <=> R-S-Cysteinylglycine. R-S-Glutathione + H2O <=> R-S-Cysteinylglycine + L-Glutamate (R03916, EC 2.3.2.2). Catalysed by gamma-glutamyltranspeptidase / glutathione hydrolase: KN1_06830.
* L-Fuculose 1-phosphate <=> Glycerone phosphate. L-Fuculose 1-phosphate <=> Glycerone phosphate + (S)-Lactaldehyde (R02262, EC 4.1.2.17). Catalysed by L-fuculose-phosphate aldolase: KN1_01330.
* L-Asparagine <=> L-Aspartate. L-Asparagine + H2O <=> L-Aspartate + Ammonia (R00485, EC 3.5.1.1). Catalysed by L-asparaginase / beta-aspartyl-peptidase: KN1_21710.
* ITP <=> IDP. ITP + H2O <=> IDP + Orthophosphate (R00719, EC 3.6.1.73). Catalysed by inosine/xanthosine triphosphatase: KN1_05430, KN1_25490.
* ITP <=> IMP. ITP + H2O <=> IMP + Diphosphate (R00720, EC 3.6.1.66). Catalysed by XTP/dITP diphosphohydrolase: KN1_20080.
* ITP <=> IDP. ATP + IDP <=> ADP + ITP (R00722, EC 2.7.4.6). Catalysed by nucleoside-diphosphate kinase: KN1_18390.
* D-Sorbitol <=> D-Fructose. D-Sorbitol + NAD+ <=> D-Fructose + NADH + H+ (R00875, EC 1.1.1.14). Catalysed by L-iditol 2-dehydrogenase: KN1_06940.
* Dolichyl phosphate D-mannose <=> GDP-mannose + Dolichyl phosphate. GDP-mannose + Dolichyl phosphate <=> GDP + Dolichyl phosphate D-mannose (R01009, EC 2.4.1.83). Catalysed by dolichol-phosphate mannosyltransferase: KN1_07020.
* D-Ribose <=> D-Ribose 5-phosphate. ATP + D-Ribose <=> ADP + D-Ribose 5-phosphate (R01051, EC 2.7.1.15). Catalysed by ribokinase: KN1_07110, KN1_08100.
* ADP-ribose <=> D-Ribose 5-phosphate. ADP-ribose + H2O <=> AMP + D-Ribose 5-phosphate (R01054, EC 3.6.1.13, 3.6.1.-). Catalysed by ADP-ribose diphosphatase: KN1_05710.
* 5-Methylcytosine <=> Thymine. 5-Methylcytosine + H2O <=> Thymine + Ammonia (R01411, EC 3.5.4.1). Catalysed by cytosine/creatinine deaminase: KN1_16410, KN1_28880, KN1_28970, KN1_29010, KN1_29290.
* D-Arabinono-1,4-lactone <=> D-Arabinose. D-Arabinose + NADP+ <=> D-Arabinono-1,4-lactone + NADPH + H+ (R01575, EC 1.1.1.427). Catalysed by D-arabinose 1-dehydrogenase (NADP+): adh (KN1_28410).
* Cob(I)alamin <=> Cobamide coenzyme. ATP + Cob(I)alamin <=> Triphosphate + Cobamide coenzyme (R01492, EC 2.5.1.17). Catalysed by cob(I)alamin adenosyltransferase: KN1_05980, KN1_26520.
* O-Acetyl-L-homoserine <=> L-Homocysteine. O-Acetyl-L-homoserine + Thiosulfate + Thioredoxin + H+ <=> L-Homocysteine + Sulfite + Thioredoxin disulfide + Acetate (R02026). Catalysed by cystathionine gamma-synthase: KN1_03020.
* Nicotinamide D-ribonucleotide <=> NAD+. ATP + Nicotinamide D-ribonucleotide <=> Diphosphate + NAD+ (R00137, EC 2.7.7.1). Catalysed by nicotinamide-nucleotide adenylyltransferase: KN1_17560, KN1_18640.
* beta-D-Fructose 6-phosphate <=> alpha-D-Glucose 6-phosphate. alpha-D-Glucose 6-phosphate <=> beta-D-Fructose 6-phosphate (R02740, EC 5.3.1.9). Catalysed by glucose/mannose-6-phosphate isomerase: KN1_07900.
* 2-Deoxy-D-ribose 5-phosphate <=> Deoxyribose. 2-Deoxy-D-ribose 5-phosphate + ADP <=> Deoxyribose + ATP (R02750, EC 2.7.1.15). Catalysed by ribokinase: KN1_07110, KN1_08100.
* 3-Oxoacyl-[acyl-carrier protein] <=> (3R)-3-Hydroxyacyl-[acyl-carrier protein]. (3R)-3-Hydroxyacyl-[acyl-carrier protein] + NADP+ <=> 3-Oxoacyl-[acyl-carrier protein] + NADPH + H+ (R02767, EC 1.1.1.100). Catalysed by 3-oxoacyl-[acyl-carrier protein] reductase: KN1_15730, fabG_2, KN1_24460.
* XTP <=> Xanthosine 5'-phosphate. XTP + H2O <=> Xanthosine 5'-phosphate + Diphosphate (R02720, EC 3.6.1.66). Catalysed by XTP/dITP diphosphohydrolase: KN1_20080.
* Vinylacetyl-CoA <=> Crotonoyl-CoA (R03031, EC 5.3.3.3). Catalysed by 4-hydroxybutyryl-CoA dehydratase / vinylacetyl-CoA-Delta-isomerase: KN1_05100.
* O-Acetyl-L-homoserine <=> L-Cystathionine. O-Acetyl-L-homoserine + L-Cysteine <=> L-Cystathionine + Acetate (R03217, EC 2.5.1.48). Catalysed by cystathionine gamma-synthase: KN1_03020.
* 3-Hydroxyphenylacetate <=> 3,4-Dihydroxyphenylacetate. 3-Hydroxyphenylacetate + Oxygen + NADH + H+ <=> 3,4-Dihydroxyphenylacetate + NAD+ + H2O (R03299, EC 1.14.14.9). Catalysed by 4-hydroxyphenylacetate 3-monooxygenase: KN1_28510.
* Cyanate <=> Carbamate. Cyanate + H+ + HCO3- <=> CO2 + Carbamate (R03546, EC 4.2.1.104). Catalysed by cyanate lyase: KN1_28850.
* Carbamate <=> Carbamoyl phosphate. ATP + Carbamate <=> ADP + Carbamoyl phosphate (R01395, EC 6.3.5.5). Catalysed by carbamoyl-phosphate synthase large subunit: KN1_12850, KN1_27040; carbamoyl-phosphate synthase small subunit: KN1_27030.
* Phylloquinone <=> Phylloquinol. Phylloquinone + NADH + H+ <=> Phylloquinol + NAD+ (R03816, EC 1.6.5.2). Catalysed by NAD(P)H dehydrogenase (quinone): KN1_10000.
* Glutaminyl-tRNA <=> L-Glutamyl-tRNA(Gln). Glutaminyl-tRNA + L-Glutamate + Orthophosphate + ADP <=> L-Glutamyl-tRNA(Gln) + L-Glutamine + ATP + H2O (R03905, EC 6.3.5.7). Catalysed by aspartyl-tRNA(Asn)/glutamyl-tRNA(Gln) amidotransferase subunit A: KN1_18010, KN1_24260; aspartyl-tRNA(Asn)/glutamyl-tRNA(Gln) amidotransferase subunit B: KN1_18430; aspartyl-tRNA(Asn)/glutamyl-tRNA(Gln) amidotransferase subunit C: KN1_24270; glutamyl-tRNA(Gln) amidotransferase subunit E: KN1_24690; glutamyl-tRNA(Gln) amidotransferase subunit D: KN1_24680.
* 2-Hydroxyglutarate <=> 2-Hydroxyglutaryl-CoA. Acetyl-CoA + 2-Hydroxyglutarate <=> Acetate + 2-Hydroxyglutaryl-CoA (R04000, EC 2.8.3.12). Catalysed by glutaconate CoA-transferase, subunit A: KN1_25200; glutaconate CoA-transferase, subunit B: KN1_25210.
* 3-Hydroxyisovaleryl-CoA <=> 3-Methylcrotonyl-CoA. 3-Hydroxyisovaleryl-CoA <=> 3-Methylcrotonyl-CoA + H2O (R04137, EC 4.2.1.17). Catalysed by enoyl-CoA hydratase: KN1_09220.
* (2S,3S)-3-Hydroxy-2-methylbutanoyl-CoA <=> 2-Methylbut-2-enoyl-CoA. (2S,3S)-3-Hydroxy-2-methylbutanoyl-CoA <=> 2-Methylbut-2-enoyl-CoA + H2O (R04204, EC 4.2.1.17). Catalysed by enoyl-CoA hydratase: KN1_09220.
* 2-Methylbut-2-enoyl-CoA <=> (S)-2-Methylbutanoyl-CoA. (S)-2-Methylbutanoyl-CoA + Acceptor <=> 2-Methylbut-2-enoyl-CoA + Reduced acceptor (R03172, EC 1.3.8.1, 1.3.8.7). Catalysed by butyryl-CoA dehydrogenase: KN1_07810; acyl-CoA dehydrogenase: KN1_27730.
* L-Selenocysteine <=> L-Selenocystathionine. O-Phosphorylhomoserine + L-Selenocysteine <=> L-Selenocystathionine + Orthophosphate (R04944, EC 2.5.1.48). Catalysed by cystathionine gamma-synthase: KN1_03020.
* Selenohomocysteine <=> L-Selenomethionine. Selenohomocysteine + 5-Methyltetrahydropteroyltri-L-glutamate <=> L-Selenomethionine + Tetrahydropteroyltri-L-glutamate (R09365, EC 2.1.1.14). Catalysed by 5-methyltetrahydropteroyltriglutamate--homocysteine methyltransferase: KN1_19860, KN1_19870.
* L-Selenomethionine <=> Selenomethionyl-tRNA(Met). ATP + L-Selenomethionine + tRNA(Met) <=> AMP + Diphosphate + Selenomethionyl-tRNA(Met) (R04773, EC 6.1.1.10). Catalysed by methionyl-tRNA synthetase: KN1_26250.
* L-Selenocysteine <=> L-Selenocystathionine. O-Succinyl-L-homoserine + L-Selenocysteine <=> L-Selenocystathionine + Succinate (R04946, EC 2.5.1.48). Catalysed by cystathionine gamma-synthase: KN1_03020.
* Chloroacetic acid <=> Glycolate. Chloroacetic acid + H2O <=> Glycolate + Hydrochloric acid (R05287, EC 3.8.1.2). Catalysed by 2-haloacid dehalogenase: KN1_28330.
* cis-2-Chloro-4-carboxymethylenebut-2-en-1,4-olide <=> 2-Chloromaleylacetate. cis-2-Chloro-4-carboxymethylenebut-2-en-1,4-olide + H2O <=> 2-Chloromaleylacetate (R05511, EC 3.1.1.45). Catalysed by carboxymethylenebutenolidase: KN1_28480.
* Cobalt-precorrin 3 <=> Cobalt-precorrin 4. Cobalt-precorrin 3 + S-Adenosyl-L-methionine <=> Cobalt-precorrin 4 + S-Adenosyl-L-homocysteine (R05809, EC 2.1.1.131). Catalysed by precorrin-3B C17-methyltransferase / cobalt-factor III methyltransferase: KN1_21900.
* (R)-Lipoate <=> Lipoyl-AMP. ATP + (R)-Lipoate <=> Diphosphate + Lipoyl-AMP (R07770, EC 6.3.1.20). Catalysed by lipoate---protein ligase: KN1_03960, KN1_04230, KN1_04320.
* 4-Fluoromuconolactone <=> 2-Maleylacetate. 4-Fluoromuconolactone + H2O <=> 2-Maleylacetate + Hydrofluoric acid (R08121, EC 3.1.1.45). Catalysed by carboxymethylenebutenolidase: KN1_28480.
* (R)-Lipoate <=> Enzyme N6-(lipoyl)lysine. ATP + (R)-Lipoate + [Lipoyl-carrier protein]-L-lysine <=> Protein N6-(lipoyl)lysine + AMP + Diphosphate (R11143, EC 6.3.1.20). Catalysed by lipoate---protein ligase: KN1_03960, KN1_04230, KN1_04320.
* (R)-Lipoate <=> Lipoylprotein. ATP + (R)-Lipoate + Glycine cleavage system H <=> Lipoylprotein + AMP + Diphosphate (R12433, EC 6.3.1.20). Catalysed by lipoate---protein ligase: KN1_03960, KN1_04230, KN1_04320.
* Dihydrolipoate <=> Dihydrolipoyl-AMP. ATP + Dihydrolipoate <=> Dihydrolipoyl-AMP + Diphosphate (R12434). Catalysed by lipoate---protein ligase: KN1_03960, KN1_04230, KN1_04320.

[Other genes on the map]
* KN1_22450: plasma-membrane proton-efflux P-type ATPase [K01535; EC 7.1.2.1]
* KN1_26290: ATP synthase subunit A [K02117; EC 7.1.2.2, 7.2.2.1]
* KN1_26300: V-type ATP synthase subunit B [K02118]
* KN1_26310: V-type ATP synthase subunit D [K02120]
* KN1_26280: hypothetical protein [K02121]
* KN1_26270: ATP synthase subunit F [K02122]
* KN1_26260: ATP synthase subunit I [K02123]
* KN1_26330: ATP synthase subunit K [K02124]
* KN1_12030: FAD-dependent oxidoreductase [K03885; EC 1.6.5.9]
* KN1_25480: FAD-dependent oxidoreductase [K03885; EC 1.6.5.9]
* KN1_14590: quinol oxidase [K16936; EC 1.8.5.2]
* KN1_03760: hypothetical protein [K16937; EC 1.8.5.2]
* KN1_14600: quinol oxidase [K16937; EC 1.8.5.2]
* KN1_23020: cytochrome b [K24008]
* KN1_02440: cytochrome b6 [K24009; EC 7.1.1.4]
* KN1_23010: cytochrome b6 [K24009; EC 7.1.1.4]
* KN1_02430: quinol oxidase polypeptide II [K24010; EC 7.1.1.4]
* KN1_23000: quinol oxidase subunit 2 [K24010; EC 7.1.1.4]
* KN1_08990: quinol oxidase subunit 1/3 [K24011; EC 7.1.1.4]

Name of this pathway: Metabolic pathways - Stygiolobus caldivivus
KEGG pathway csty01100

[Modules complete in this genome]
* Tryptophan biosynthesis, chorismate => tryptophan (M00023)
* C10-C20 isoprenoid biosynthesis, bacteria (M00364)
* C10-C20 isoprenoid biosynthesis, archaea (M00365)
* Lysine biosynthesis, mediated by LysW, 2-aminoadipate => lysine (M00031)
* Adenine ribonucleotide biosynthesis, IMP => ADP,ATP (M00049)
* De novo pyrimidine biosynthesis, glutamine (+ PRPP) => UMP (M00051)
* Pyrimidine ribonucleotide biosynthesis, UMP => UDP/UTP,CDP/CTP (M00052)
* Non-phosphorylative Entner-Doudoroff pathway, gluconate/galactonate => glycerate (M00309)
* Deoxyribonucleotide biosynthesis, ADP/GDP/CDP/UDP => dATP/dGTP/dCTP/dUTP (M00053)
* beta-Oxidation, acyl-CoA synthesis (M00086)
* Succinate dehydrogenase, prokaryotes (M00149)
* Citrate cycle, first carbon oxidation, oxaloacetate => 2-oxoglutarate (M00010)
* Citrate cycle, second carbon oxidation, 2-oxoglutarate => oxaloacetate (M00011)
* Glycolysis, core module involving three-carbon compounds (M00002)
* PRPP biosynthesis, ribose-5P => PRPP (M00005)
* Hydroxypropionate-hydroxybutylate cycle (M00375)
* Citrate cycle (TCA cycle, Krebs cycle) (M00009)
* Threonine biosynthesis, aspartate => homoserine => threonine (M00018)
* C5 isoprenoid biosynthesis, mevalonate pathway (M00095)
* Propanoyl-CoA metabolism, propanoyl-CoA => succinyl-CoA (M00741)
* Ornithine biosynthesis, mediated by LysW, glutamate => ornithine (M00763)
* Glycine cleavage system (M00621)
* Semi-phosphorylative Entner-Doudoroff pathway, gluconate/galactonate => glycerate-3P (M00633)
* Pentose phosphate pathway, archaea, fructose-6P => ribose-5P (M00580)
* Leucine biosynthesis, 2-oxoisovalerate => 2-oxoisocaproate (M00432)
* CAM (Crassulacean acid metabolism), dark (M00168)
* Pyruvate oxidation, pyruvate => acetyl-CoA (M00307)
* Arginine biosynthesis, ornithine => arginine (M00844)
* dTDP-L-Rha biosynthesis, Glc-1P => dTDP-L-Rha (M00793)
* Molybdenum cofactor biosynthesis, GTP => molybdenum cofactor (M00880)
* UDP-GlcNAc biosynthesis, prokaryotes, Fru-6P => UDP-GlcNAc (M00909)
* Pyridoxal phosphate biosynthesis, R5P + glyceraldehyde-3P + glutamine => pyridoxal-P (M00916)
* Thiamine biosynthesis, archaea, AIR (+ NAD+) => TMP/TPP (M00896)
* Sulfur oxidation, tetrathionate intermediate (S4I) pathway, thiosulfate => sulfur + sulfate + thiosulfate (M00984)
* UDP-GalNAc biosynthesis, Fru-6P => UDP-GalNAc (M01002)
* Methylcitrate cycle (M00982)
* GDP-Man biosynthesis, Fru-6P => GDP-Man (M01000)
* Sulfur reduction, sulfur => sulfide (M00986)

[Related pathways]
* Glycolysis / Gluconeogenesis; Citrate cycle (TCA cycle); Pentose phosphate pathway; Pentose and glucuronate interconversions; Fructose and mannose metabolism; Galactose metabolism; Ascorbate and aldarate metabolism; Fatty acid biosynthesis; Fatty acid degradation; Ubiquinone and other terpenoid-quinone biosynthesis; Oxidative phosphorylation; Arginine biosynthesis; Purine metabolism; Pyrimidine metabolism; Alanine, aspartate and glutamate metabolism; Glycine, serine and threonine metabolism; Monobactam biosynthesis; Cysteine and methionine metabolism; Valine, leucine and isoleucine degradation; Valine, leucine and isoleucine biosynthesis; Lysine biosynthesis; Lysine degradation; Arginine and proline metabolism; Histidine metabolism; Tyrosine metabolism; Phenylalanine metabolism; Chlorocyclohexane and chlorobenzene degradation; Benzoate degradation; Fluorobenzoate degradation; Tryptophan metabolism; Phenylalanine, tyrosine and tryptophan biosynthesis; Novobiocin biosynthesis; beta-Alanine metabolism; Taurine and hypotaurine metabolism; Selenocompound metabolism; Cyanoamino acid metabolism; D-Amino acid metabolism; Glutathione metabolism; Starch and sucrose metabolism; Other glycan degradation; Amino sugar and nucleotide sugar metabolism; Streptomycin biosynthesis; Polyketide sugar unit biosynthesis; Acarbose and validamycin biosynthesis; Biosynthesis of various nucleotide sugars; Teichoic acid biosynthesis; Glycerolipid metabolism; Inositol phosphate metabolism; Glycerophospholipid metabolism; Pyruvate metabolism; Toluene degradation; Aminobenzoate degradation; Glyoxylate and dicarboxylate metabolism; Nitrotoluene degradation; Propanoate metabolism; Butanoate metabolism; C5-Branched dibasic acid metabolism; One carbon pool by folate; Methane metabolism; Carbon fixation by Calvin cycle; Other carbon fixation pathways; Thiamine metabolism; Riboflavin metabolism; Vitamin B6 metabolism; Nicotinate and nicotinamide metabolism; Pantothenate and CoA biosynthesis; Biotin metabolism; Lipoic acid metabolism; Folate biosynthesis; Porphyrin metabolism; Terpenoid backbone biosynthesis; Carotenoid biosynthesis; Pinene, camphor and geraniol degradation; Nitrogen metabolism; Sulfur metabolism
